SRR9219961.asm1 (Gibbons-Lab/2021_microbiome_course_data): Pyrimidine catabolism
Organism: an organism or community that the file does not name
6 reactions and 2 genes.
The model file names no subsystems; reactions are grouped by the subsystem or pathway that their identifiers have in BiGG, VMH, KEGG or MetaCyc, so a group may be only a fragment of its pathway.

1. Dihydropyrimidinase (5,6-dihydrouracil) (DHPM1), EC 3.5.2.2
   5,6-dihydrouracil + H2O → N-Carbamoyl-beta-alanine + H+  (cytosol)
   Genes: k141_85_26

2. B-ureidopropionase (UPPN), EC 3.5.1.6
   N-Carbamoyl-beta-alanine + H2O + 2 H+ → Beta-Alanine + CO2 + Ammonium  (cytosol)

3. Dihydropyrimidinase (dihydrothymine) (DHPM2), EC 3.5.2.2
   5,6-Dihydrothymine + H2O → 3-Ureidoisobutyrate + H+  (cytosol)
   Genes: k141_85_26

4. Beta-ureidopropionase (D-3-amino-isobutanoate forming) (BUP2)
   3-Ureidoisobutyrate + H2O + 2 H+ → D-3-Amino-isobutanoate + CO2 + Ammonium  (cytosol)

5. Dihydrouracil dehydrogenase (NADP) (DURAD), EC 1.3.1.2
   5,6-dihydrouracil + NADP+ ⇌ H+ + NADPH + Uracil  (cytosol)
   Genes: k141_75_6

6. Dihydrothymin dehydrogenase (NADP) (DURAD2), EC 1.3.1.2
   5,6-Dihydrothymine + NADP+ ⇌ H+ + NADPH + Thymine  (cytosol)
   Genes: k141_75_6

Genes: k141_85_26, k141_75_6